Path2Models BMID000000142172: Tryptophan metabolism
Organism: Gluconobacter oxydans H24
3 reactions and 6 genes.
The model assigns no subsystems; reactions are grouped by the KEGG pathway of their KEGG reaction, so a group may be only a fragment of its pathway. Arrows are two-way because the pipeline did not curate directions.

- 2 H(+) + 2 hydrogen peroxide + 2 superoxide + Cinnavalininate <-> 2 3-hydroxyanthranilate + 4 dioxygen in the intracellular. R02670 (EC 1.11.1.21, 1.11.1.6), encoded by B932_0974 or B932_1047 or B932_3307 or B932_2236. KEGG R02670.
- H(+) + 3-(indol-3-yl)pyruvate <-> CO(2) + indole-3-acetaldehyde in the intracellular. 3-(indol-3-yl)pyruvate carboxy-lyase [(2-indol-3-yl)acetaldehyde-forming] (EC 4.1.1.43, 4.1.1.74), encoded by B932_1857. KEGG R01974.
- CoA + 2-oxoadipate(2-) + NAD(+) <-> NADH(2-) + CO(2) + glutaryl-CoA(5-) in the intracellular. 2-oxoadipate dehydrogenase complex (EC 1.2.1.52, 1.2.4.2, 1.8.1.4, 2.3.1.61), encoded by B932_1286. KEGG R01933.